Glycolysis/gluconeogenesis in Cutibacterium acnes HL005PA4
Subsystem of AGORA2 Cutibacterium acnes HL005PA4, a genome-scale metabolic model of Cutibacterium acnes HL005PA4, version 2.01. It holds 34 reactions and 54 genes.

reaction | equation | compartment | EC | gene rule | PMID
6-phospho-beta-glucosidase | H2O + Salicin 6-phosphate → 2-(Hydroxymethyl)phenol + D-Glucose 6-phosphate | cytosol | 3.2.1.86 | WP_002515923.1 or HMPREF9597_RS05520 or HMPREF9597_RS08600 or WP_002520523.1 | -
alpha-D-Glucose 6-phosphate ketol-isomerase | D-Glucose 6-phosphate ⇌ beta-D-glucose 6-phosphate | cytosol | 5.3.1.9 | HMPREF9597_RS09890 or WP_002524466.1 | -
beta-D-Glucose 6-phosphate ketol-isomerase | beta-D-glucose 6-phosphate ⇌ D-Fructose 6-phosphate | cytosol | 5.3.1.9 | HMPREF9597_RS09890 or WP_002524466.1 | -
Phosphofructokinase | ATP + D-Fructose 6-phosphate → ADP + D-Fructose 1,6-bisphosphate + H+ | cytosol | 2.7.1.11 | 765099.3.102_24.peg or 765099.3.557_22.peg | -
Fructose-Bisphosphate Aldolase | D-Fructose 1,6-bisphosphate ⇌ Dihydroxyacetone phosphate + Glyceraldehyde 3-phosphate | cytosol | 4.1.2.13 | 765099.3.338_4.peg or 765099.3.352_5.peg | -
Triose-Phosphate Isomerase | Dihydroxyacetone phosphate ⇌ Glyceraldehyde 3-phosphate | cytosol | 5.3.1.1 | 765099.3.1519_45.peg | -
Glyceraldehyde-3-Phosphate Dehydrogenase | Glyceraldehyde 3-phosphate + NAD+ + phosphate ⇌ 3-Phospho-D-glyceroyl phosphate + H+ + NADH | cytosol | 1.2.1.12, 1.2.1.59 | 765099.3.1521_11.peg | -
Diphosphoglyceromutase | 3-Phospho-D-glyceroyl phosphate ⇌ 2,3-bisphosphonato-D-glycerate(5-) + H+ | cytosol | 5.4.2.4 | WP_002516528.1 | -
Phosphoglycerate Kinase | 3-Phospho-D-glycerate + ATP ⇌ 3-Phospho-D-glyceroyl phosphate + ADP | cytosol | 2.7.2.3 | 765099.3.1520_30.peg | -
Pyrophosphate--fructose 6-phosphate 1-phosphotransferase, beta subunit (EC 2.7.1.90) | D-Fructose 6-phosphate + Diphosphate → D-Fructose 1,6-bisphosphate + H+ + phosphate | cytosol | 2.7.1.90 | 765099.3.1246_26.peg | -
Glucose-6-Phosphate Isomerase | D-Glucose 6-phosphate ⇌ D-Fructose 6-phosphate | cytosol | 5.3.1.9 | 765099.3.237_27.peg | -
Phosphoglucomutase | D-Glucose 1-phosphate ⇌ D-Glucose 6-phosphate | cytosol | 5.4.2.2, 5.4.2.5, 5.4.2.8 | HMPREF9597_RS05325 | -
Salicin 6 phosphate glucohydrolase | H2O + Salicin 6-phosphate → 2-(Hydroxymethyl)phenol + beta-D-glucose 6-phosphate | cytosol | 3.2.1.86 | (WP_002515923.1 or HMPREF9597_RS05520 or WP_002520523.1 or HMPREF9597_RS08600) or (WP_002520523.1 or HMPREF9597_RS08600 or HMPREF9597_RS05520 or WP_002515923.1) | -
Arbutin 6-phosphate glucohydrolase | Arbutin 6-phosphate + H2O → D-Glucose 6-phosphate + Hydroquinone | cytosol | 3.2.1.86 | HMPREF9597_RS05520 or HMPREF9597_RS08600 or WP_002520523.1 or WP_002515923.1 | -
Arbutin 6-phosphate glucohydrolase | Arbutin 6-phosphate + H2O → beta-D-glucose 6-phosphate + Hydroquinone | cytosol | 3.2.1.86 | (WP_002515923.1 or WP_002520523.1 or HMPREF9597_RS08600 or HMPREF9597_RS05520) or (HMPREF9597_RS08600 or WP_002520523.1 or HMPREF9597_RS05520 or WP_002515923.1) | -
alcohol dehydrogenase (ethanol) | Ethanol + NAD+ ⇌ Acetaldehyde + H+ + NADH | cytosol | 1.1.1.1, 1.1.1.71 | (HMPREF9597_RS06315 or HMPREF9597_RS05170 or HMPREF9597_RS08760 or WP_002515577.1 or WP_002520084.1 or HMPREF9597_RS09505) or (HMPREF9597_RS05170 or HMPREF9597_RS06315 or HMPREF9597_RS09505 or HMPREF9597_RS08760 or WP_002515577.1 or WP_002520084.1) | -
Aldehyde Dehydrogenase (Acetaldehyde, NAD) | Acetaldehyde + H2O + NAD+ → Acetate + 2 H+ + NADH | cytosol | 1.2.1.3, 1.2.1.5 | WP_002516030.1 | -
Acetyl Coenzyme A Synthetase | Acetate + ATP + CoA → Acetyl-CoA + AMP + Diphosphate | cytosol | 6.2.1.1 | HMPREF9597_RS12400 or HMPREF9597_RS04365 or HMPREF9597_RS04360 | -
6-phospho-beta-glucosidase | 6-Phospho-beta-D-glucosyl-(1,4)-D-glucose + H2O → D-Glucose 6-phosphate + D-glucose | cytosol | 3.2.1.86 | (WP_002515923.1 or HMPREF9597_RS05520 or WP_002520523.1 or HMPREF9597_RS08600) or (WP_002515923.1 or WP_002520523.1 or HMPREF9597_RS08600 or HMPREF9597_RS05520) | -
aldose 1-epimerase (glucose), reversible | beta D-glucose ⇌ D-glucose | cytosol | 5.1.3.3 | WP_002515534.1 or WP_002547610.1 or HMPREF9597_RS04870 | -
Hexokinase (D-Glucose:ATP) | ATP + D-glucose → ADP + D-Glucose 6-phosphate + H+ | cytosol | 2.7.1.1, 2.7.1.2 | WP_002515305.1 | -
Enolase | D-Glycerate 2-phosphate ⇌ H2O + Phosphoenolpyruvate | cytosol | 4.2.1.11 | 765099.3.1020_3.peg | -
Pyruvate Kinase | ADP + H+ + Phosphoenolpyruvate → ATP + Pyruvate | cytosol | 2.7.1.40 | 765099.3.1563_36.peg | -
Pyruvate,phosphate dikinase. | ATP + phosphate + Pyruvate → AMP + H+ + Phosphoenolpyruvate + Diphosphate | cytosol | 2.7.9.1 | WP_002516208.1 or HMPREF9597_RS09565 | -
fructose-1-phosphate kinase | ATP + D-Fructose 1-phosphate → ADP + D-Fructose 1,6-bisphosphate + H+ | cytosol | 2.7.1.56 | ((HMPREF9597_RS08155 or WP_002550552.1) and unknown gene) or (WP_002524531.1 or HMPREF9597_RS10940 or WP_002515823.1 or HMPREF9597_RS09195) | -
glucose-1-phosphate adenylyltransferase | ATP + D-Glucose 1-phosphate + H+ → ADP alpha-D-glucoside(2-) + Diphosphate | cytosol | 2.7.7.27 | (HMPREF9597_RS03165 or WP_002515129.1) and unknown gene | -
ATPD-glucose 6-phosphotransferase | ATP + beta D-glucose → ADP + beta-D-glucose 6-phosphate + H+ | cytosol | 2.7.1.1 | WP_002515305.1 | -
Bifurcating L-Lactate Dehydrogenase | L-lactate [cytosol] + NAD+ [cytosol] → H+ [extracellular space] + NADH [cytosol] + Pyruvate [cytosol] | several | - | - | -
pyruvate dehydrogenase (dihydrolipoamide dehydrogenase) | dihydrolipoamide + NAD+ → H+ + lipoamide + NADH | cytosol | 1.8.1.4 | HMPREF9597_RS00270 or (HMPREF9597_RS05940 or HMPREF9597_RS10550) | -
3-Phospho-D-erythronate hydro-lyase | 3-Phospho-D-erythronate ⇌ H2O + Phosphoenol-4-deoxy-3-tetrulosonate | cytosol | - | HMPREF9597_RS04330 or WP_002515608.1 | -
Phosphofructokinase | ATP + D-Tagatose 6-phosphate → ADP + H+ + D-Tagatose 1,6-biphosphate | cytosol | 2.7.1.11 | (unknown gene and (WP_002550552.1 or HMPREF9597_RS08155)) or (WP_032500014.1 or HMPREF9597_RS08430 or WP_002519750.1) or WP_002516739.1 or (WP_002524531.1 or HMPREF9597_RS10940 or WP_002515823.1 or HMPREF9597_RS09195) | -
Phosphoglycerate Mutase | D-Glycerate 2-phosphate ⇌ 3-Phospho-D-glycerate | cytosol | 5.4.2.1, 5.4.2.11, 5.4.2.12 | 765099.3.827_33.peg | -
D-Glycerate-3-phosphate phosphohydrolase | 3-Phospho-D-glycerate + H2O → D-glycerate + phosphate | cytosol | - | HMPREF9597_RS02790 | -
D-Glyceraldehyde:NAD+ Oxidoreductase Ec:1.2.1.3 | D-Glyceraldehyde + H2O + NAD+ ⇌ D-glycerate + 2 H+ + NADH | cytosol | 1.2.1.3 | WP_002516030.1 | -

Genes: WP_002515923.1, HMPREF9597_RS05520, HMPREF9597_RS08600, WP_002520523.1, HMPREF9597_RS12400, HMPREF9597_RS04365, HMPREF9597_RS04360, HMPREF9597_RS06315, HMPREF9597_RS05170, HMPREF9597_RS08760, WP_002515577.1, WP_002520084.1, HMPREF9597_RS09505, WP_002516030.1, WP_002516528.1, 765099.3.1020_3.peg, 765099.3.338_4.peg, 765099.3.352_5.peg, HMPREF9597_RS08155, WP_002550552.1, WP_002524531.1, HMPREF9597_RS10940, WP_002515823.1, HMPREF9597_RS09195, HMPREF9597_RS09890, WP_002524466.1, WP_002515534.1, WP_002547610.1, HMPREF9597_RS04870, 765099.3.1521_11.peg, HMPREF9597_RS03165, WP_002515129.1, HMPREF9597_RS02790, WP_002515305.1, HMPREF9597_RS00270, HMPREF9597_RS05940, HMPREF9597_RS10550, HMPREF9597_RS04330, WP_002515608.1, 765099.3.102_24.peg, 765099.3.557_22.peg, 765099.3.1246_26.peg, WP_032500014.1, HMPREF9597_RS08430, WP_002519750.1, WP_002516739.1, 765099.3.237_27.peg, 765099.3.1520_30.peg, 765099.3.827_33.peg, HMPREF9597_RS05325, WP_002516208.1, HMPREF9597_RS09565, 765099.3.1563_36.peg, 765099.3.1519_45.peg